One subsystem of 459 (emmaatlls/git_repository_emma), a genome-scale metabolic model of an organism or community that the file does not name: 15 reactions and 18 genes.
The model file names no subsystems; reactions are grouped by the subsystem or pathway that their identifiers have in BiGG, VMH, KEGG or MetaCyc, so a group may be only a fragment of its pathway.

- 2 Undecaprenyl-diphospho-N-acetylmuramoyl-(N-acetylglucosamine)-L-ala-D-glu-meso-2,6-diaminopimeloyl-D-ala-D-ala [cytosol] => 2 H+ [cytosol] + Two linked disacharide pentapeptide murein units (uncrosslinked, middle of chain) [periplasm] + 2 Undecaprenyl diphosphate [cytosol]. Murein polymerizing transglycosylase, encoded by FOINLA_02703 or FOINLA_02992 or FOINLA_04008 or FOINLA_06162 or FOINLA_06412 or (FOINLA_02992 and FOINLA_05093) or (FOINLA_02992 and FOINLA_06412) or (FOINLA_02486 and FOINLA_02992 and FOINLA_05093) or (FOINLA_02992 and FOINLA_05093 and FOINLA_06163) or (FOINLA_02992 and FOINLA_05093 and FOINLA_06412). MetaNetX MNXR143249.
- Two linked disacharide pentapeptide murein units (uncrosslinked, middle of chain) => D-Alanine + Two disacharide linked murein units, pentapeptide crosslinked tetrapeptide (A2pm->D-ala) (middle of chain) in the periplasm. Murein crosslinking transpeptidase 1A:(A2pm->D-ala) (periplasm), encoded by FOINLA_06163. MetaNetX MNXR101426.
- H2O + Two disacharide linked murein units, pentapeptide crosslinked tetrapeptide (A2pm->D-ala) (middle of chain) => D-Alanine + Two disacharide linked murein units, tetrapeptide corsslinked tetrapeptide (A2pm->D-ala) (middle of chain) in the periplasm. Murein D,D-carboxypeptidase (murein5px4p) (periplasm) (EC 3.4.16.4), encoded by FOINLA_01884 or FOINLA_03489 or FOINLA_04371 or FOINLA_04724 or FOINLA_05624. MetaNetX MNXR143206.
- H2O + Two disacharide linked murein units, pentapeptide crosslinked tetrapeptide (A2pm->D-ala) (middle of chain) => D-Alanyl-D-alanine + Two disacharide linked murein units, tripeptide crosslinked tetrapeptide (A2pm->D-ala) (middle of chain) in the periplasm. Murein L,D-carboxypeptidase (murein5px4p) (periplasm) (EC 3.4.17.13), encoded by FOINLA_03371 or FOINLA_03372 or FOINLA_03872 or FOINLA_04581 or FOINLA_04917. MetaNetX MNXR143237.
- Two linked disacharide pentapeptide murein units (uncrosslinked, middle of chain) => D-Alanyl-D-alanine + Two disacharide linked murein units, pentapeptide corsslinked tripeptide (A2pm->A2pm) (middle of chain) in the periplasm. Murein crosslinking transpeptidase 1B:(A2pm->A2pm) (periplasm), encoded by FOINLA_03872 or FOINLA_04917 or FOINLA_06163. MetaNetX MNXR143204.
- H2O + Two disacharide linked murein units, pentapeptide corsslinked tripeptide (A2pm->A2pm) (middle of chain) => D-Alanyl-D-alanine + Two disacharide linked murein units, tripeptide crosslinked tripeptide (A2pm->A2pm) (middle of chain) in the periplasm. Murein L,D-carboxypeptidase (murein5px3p) (periplasm) (EC 3.4.17.13), encoded by FOINLA_03371 or FOINLA_03372 or FOINLA_03872 or FOINLA_04581 or FOINLA_04917. MetaNetX MNXR143241.
- H2O + Two linked disacharide pentapeptide murein units (uncrosslinked, middle of chain) => D-Alanine + Two linked disacharide pentapeptide and tetrapeptide murein units (uncrosslinked, middle of chain) in the periplasm. Murein D,D-carboxypeptidase (murein5p5p) (periplasm) (EC 3.4.16.4), encoded by FOINLA_01884 or FOINLA_03489 or FOINLA_04371 or FOINLA_04724 or FOINLA_05624. MetaNetX MNXR101431.
- H2O + Two linked disacharide pentapeptide and tetrapeptide murein units (uncrosslinked, middle of chain) => D-Alanine + Two linked disacharide tetrapeptide murein units (uncrosslinked, middle of chain) in the periplasm. Murein D,D-carboxypeptidase (murein5p4p) (periplasm) (EC 3.4.16.4), encoded by FOINLA_01884 or FOINLA_03489 or FOINLA_04371 or FOINLA_04724 or FOINLA_05624. MetaNetX MNXR143208.
- H2O + Two linked disacharide tetrapeptide murein units (uncrosslinked, middle of chain) => D-Alanine + Two linked disacharide tetrapeptide and tripeptide murein units (uncrosslinked, middle of chain) in the periplasm. Murein L,D-carboxypeptidase (murein4p4p) (periplasm) (EC 3.4.17.13), encoded by FOINLA_03371 or FOINLA_03372 or FOINLA_03872 or FOINLA_04581 or FOINLA_04917. MetaNetX MNXR143238.
- H2O + Two linked disacharide tetrapeptide and tripeptide murein units (uncrosslinked, middle of chain) => D-Alanine + Two linked disacharide tripeptide murein units (uncrosslinked, middle of chain) in the periplasm. Murein L,D-carboxypeptidase (murein4p3p) (periplasm) (EC 3.4.17.13), encoded by FOINLA_03371 or FOINLA_03372 or FOINLA_03872 or FOINLA_04581 or FOINLA_04917. MetaNetX MNXR143240.
- H2O + Two linked disacharide pentapeptide murein units (uncrosslinked, middle of chain) => D-Alanyl-D-alanine + Two linked disacharide pentapeptide and tripeptide murein units (uncrosslinked, middle of chain) in the periplasm. Murein L,D-carboxypeptidase (murein5p5p) (periplasm) (EC 3.4.17.13), encoded by FOINLA_03371 or FOINLA_03372 or FOINLA_03872 or FOINLA_04581 or FOINLA_04917. MetaNetX MNXR143239.
- H2O + Two linked disacharide pentapeptide and tripeptide murein units (uncrosslinked, middle of chain) => D-Alanine + Two linked disacharide tetrapeptide and tripeptide murein units (uncrosslinked, middle of chain) in the periplasm. Murein D,D-carboxypeptidase (murein5p3p) (periplasm) (EC 3.4.16.4), encoded by FOINLA_01884 or FOINLA_03489 or FOINLA_04371 or FOINLA_04724 or FOINLA_05624. MetaNetX MNXR143209.
- Two linked disacharide pentapeptide murein units (uncrosslinked, middle of chain) [periplasm] + Undecaprenyl-diphospho-N-acetylmuramoyl-(N-acetylglucosamine)-L-ala-D-glu-meso-2,6-diaminopimeloyl-D-ala-D-ala [cytosol] => H+ [cytosol] + Three linked disacharide pentapeptide murein units (uncrosslinked, middle of chain) [periplasm] + Undecaprenyl diphosphate [cytosol]. Murein polymerizing transglycosylase 2 (three linked units), encoded by FOINLA_02992 or FOINLA_06412 or (FOINLA_02992 and FOINLA_05093) or (FOINLA_02992 and FOINLA_06412) or (FOINLA_02486 and FOINLA_02992 and FOINLA_05093) or (FOINLA_02992 and FOINLA_05093 and FOINLA_06163) or (FOINLA_02992 and FOINLA_05093 and FOINLA_06412). MetaNetX MNXR143250.
- Three linked disacharide pentapeptide murein units (uncrosslinked, middle of chain) => 2 D-Alanine + Three disacharide linked murein units (pentapeptide crosslinked tetrapeptide (A2pm->D-ala) tetrapeptide corsslinked tetrapeptide (A2pm->D-ala)) (middle of chain) in the periplasm. Murein crosslinking transpeptidase 1A:(A2pm->D-ala) (periplasm), encoded by FOINLA_06163. MetaNetX MNXR143205.
- H2O + Three disacharide linked murein units (pentapeptide crosslinked tetrapeptide (A2pm->D-ala) tetrapeptide corsslinked tetrapeptide (A2pm->D-ala)) (middle of chain) => D-Alanine + Three disacharide linked murein units (tetrapeptide crosslinked tetrapeptide (A2pm->D-ala) & tetrapeptide corsslinked tetrapeptide (A2pm->D-ala)) (middle of chain) in the periplasm. Murein D,D-carboxypeptidase (murein5px4px4p) (periplasm) (EC 3.4.16.4), encoded by FOINLA_01884 or FOINLA_03489 or FOINLA_04371 or FOINLA_04724 or FOINLA_05624. MetaNetX MNXR143207.

Subsystem: Murein Biosynthesis